Transport, extracellular in Homo sapiens (part 1 of 7)
Subsystem of matlab (sysbiolux/ISB705MetabolicNetworkModeling), a genome-scale metabolic model of Homo sapiens. It holds 1144 reactions and 230 genes.

1. "24, 25-Dihydroxyvitamin D3 Transport from Cytoplasm"
   Secalciferol [cytosol] -> Secalciferol [extracellular space]

2. "3, 4-Dihydroxyphenylethyleneglycol Transport (Diffusion)"
   "3,4-Dihydroxyphenylglycol" [cytosol] <-> "3,4-Dihydroxyphenylglycol" [extracellular space]

3. "3, 4-Dihydroxy-L-Phenylalanine Transport"
   L-Dopa [extracellular space] <-> L-Dopa [cytosol]
   Genes: SLC16A10

4. 3Mlda Extracellular Transport via Diffusion
   Methylimidazoleacetic acid [cytosol] <-> Methylimidazoleacetic acid [extracellular space]

5. 5-Methyltetrahydrofolate Transport via Receptor Binding And Protolysis
   5-Methyltetrahydrofolic acid [extracellular space] <-> 5-Methyltetrahydrofolic acid [cytosol]
   Genes: FOLR1 or FOLR1 or FOLR1 or FOLR1 or FOLR3 or FOLR1 or FOLR1

6. 5-Methyltetrahydrofolate Transport via Anion Exchange
   H2O [cytosol] + 5-Methyltetrahydrofolic acid [extracellular space] <-> 5-Methyltetrahydrofolic acid [cytosol] + H2O [extracellular space]
   Genes: SLC19A1 or SLC19A1

7. 5-Methyltetrahydrofolate Transport via Anion Antiport
   5-Methyltetrahydrofolic acid [extracellular space] + Hydroxide [cytosol] <-> 5-Methyltetrahydrofolic acid [cytosol] + Hydroxide [extracellular space]

8. Transport by Rfc into Extracellular Space
   Hydroxide [cytosol] + "5,10-Methylene-THF" [extracellular space] <-> Hydroxide [extracellular space] + "5,10-Methylene-THF" [cytosol]
   Genes: SLC19A1 or SLC19A1

9. Acetyl Coenzyme A Transport
   Acetyl-CoA [cytosol] <-> Acetyl-CoA [Golgi apparatus]
   Genes: SLC33A1

10. Blood Group Intracellular Transport
   "3',8'-LD1" [extracellular space] <-> "3',8'-LD1" [cytosol]

11. "Adenine Reversible Transport, Cytosol"
   Adenine [extracellular space] <-> Adenine [cytosol]
   Genes: SLC29A2

12. Adenosine Faciliated Transport in Cytosol
   Adenosine [extracellular space] <-> Adenosine [cytosol]
   Genes: SLC29A2 or SLC29A1

13. Adenosine Transport Cnt3
   Hydrogen Ion [extracellular space] + Adenosine [extracellular space] <-> Hydrogen Ion [cytosol] + Adenosine [cytosol]
   Genes: SLC28A3 or SLC29A4

14. 2-Hydroxybutyrate Symport with Proton
   Hydrogen Ion [extracellular space] + 2-Hydroxybutyric acid [extracellular space] <-> Hydrogen Ion [cytosol] + 2-Hydroxybutyric acid [cytosol]
   Genes: SLC16A3 or SLC16A7 or SLC16A1

15. Major Facilitator (Mfs) Tcdb:2.A.1.13.1
   2-Hydroxybutyric acid [extracellular space] + Acetoacetic acid [cytosol] <-> 2-Hydroxybutyric acid [cytosol] + Acetoacetic acid [extracellular space]
   Genes: SLC16A1

16. Major Facilitator (Mfs) Tcdb:2.A.1.13.1
   2-Hydroxybutyric acid [cytosol] + Pyruvic acid [extracellular space] <-> 2-Hydroxybutyric acid [extracellular space] + Pyruvic acid [cytosol]
   Genes: SLC16A1

17. Major Facilitator (Mfs) Tcdb:2.A.1.13.1
   2-Hydroxybutyric acid [cytosol] + Acetic acid [extracellular space] <-> 2-Hydroxybutyric acid [extracellular space] + Acetic acid [cytosol]
   Genes: SLC16A1

18. Major Facilitator (Mfs) Tcdb:2.A.1.13.1
   2-Hydroxybutyric acid [cytosol] + Formic acid [extracellular space] <-> 2-Hydroxybutyric acid [extracellular space] + Formic acid [cytosol]
   Genes: SLC16A1

19. Major Facilitator (Mfs) Tcdb:2.A.1.13.1
   2-Hydroxybutyric acid [cytosol] + Propionic acid [extracellular space] <-> 2-Hydroxybutyric acid [extracellular space] + Propionic acid [cytosol]
   Genes: SLC16A1

20. Major Facilitator (Mfs) Tcdb:2.A.1.13.1
   2-Hydroxybutyric acid [cytosol] + L-Lactic acid [extracellular space] <-> 2-Hydroxybutyric acid [extracellular space] + L-Lactic acid [cytosol]
   Genes: SLC16A1

21. Major Facilitator (Mfs) Tcdb:2.A.1.13.1
   2-Hydroxybutyric acid [cytosol] + Butyric acid [extracellular space] <-> 2-Hydroxybutyric acid [extracellular space] + Butyric acid [cytosol]
   Genes: SLC16A1

22. Major Facilitator (Mfs) Tcdb:2.A.1.13.1
   2-Hydroxybutyric acid [cytosol] + All-trans-retinoic acid [extracellular space] <-> 2-Hydroxybutyric acid [extracellular space] + All-trans-retinoic acid [cytosol]
   Genes: SLC16A1

23. Major Facilitator (Mfs) Tcdb:2.A.1.13.1
   2-Hydroxybutyric acid [cytosol] + Oxoglutaric acid [extracellular space] <-> 2-Hydroxybutyric acid [extracellular space] + Oxoglutaric acid [cytosol]
   Genes: SLC16A1

24. Major Facilitator (Mfs) Tcdb:2.A.1.13.1
   2-Hydroxybutyric acid [cytosol] + (R)-3-Hydroxybutyric acid [extracellular space] <-> 2-Hydroxybutyric acid [extracellular space] + (R)-3-Hydroxybutyric acid [cytosol]
   Genes: SLC16A1

25. Major Facilitator (Mfs) Tcdb:2.A.1.13.1
   (R)-3-Hydroxybutyric acid [cytosol] + Pyruvic acid [extracellular space] <-> Pyruvic acid [cytosol] + (R)-3-Hydroxybutyric acid [extracellular space]
   Genes: SLC16A1

26. Major Facilitator (Mfs) Tcdb:2.A.1.13.1
   Oxoglutaric acid [extracellular space] + (R)-3-Hydroxybutyric acid [cytosol] <-> Oxoglutaric acid [cytosol] + (R)-3-Hydroxybutyric acid [extracellular space]
   Genes: SLC16A1

27. Akg Transport via Sodium Symport
   3 Sodium [extracellular space] + Oxoglutaric acid [extracellular space] <-> Oxoglutaric acid [cytosol] + 3 Sodium [cytosol]
   Genes: SLC13A3 or SLC13A3

28. Major Facilitator (Mfs) Tcdb:2.A.1.13.1
   Oxoglutaric acid [cytosol] + Pyruvic acid [extracellular space] <-> Pyruvic acid [cytosol] + Oxoglutaric acid [extracellular space]
   Genes: SLC16A1

29. Major Facilitator (Mfs) Tcdb:2.A.1.13.1
   Acetic acid [cytosol] + Oxoglutaric acid [extracellular space] <-> Oxoglutaric acid [cytosol] + Acetic acid [extracellular space]
   Genes: SLC16A1

30. Major Facilitator (Mfs) Tcdb:2.A.1.13.1
   Acetoacetic acid [cytosol] + Acetic acid [extracellular space] <-> Acetic acid [cytosol] + Acetoacetic acid [extracellular space]
   Genes: SLC16A1

31. Major Facilitator (Mfs) Tcdb:2.A.1.13.1
   Acetic acid [cytosol] + Pyruvic acid [extracellular space] <-> Pyruvic acid [cytosol] + Acetic acid [extracellular space]
   Genes: SLC16A1

32. Major Facilitator (Mfs) Tcdb:2.A.1.13.1
   Acetic acid [extracellular space] + Formic acid [cytosol] <-> Acetic acid [cytosol] + Formic acid [extracellular space]
   Genes: SLC16A1

33. Major Facilitator (Mfs) Tcdb:2.A.1.13.1
   Acetic acid [extracellular space] + Propionic acid [cytosol] <-> Acetic acid [cytosol] + Propionic acid [extracellular space]
   Genes: SLC16A1

34. Major Facilitator (Mfs) Tcdb:2.A.1.13.1
   Acetic acid [extracellular space] + L-Lactic acid [cytosol] <-> Acetic acid [cytosol] + L-Lactic acid [extracellular space]
   Genes: SLC16A1

35. Major Facilitator (Mfs) Tcdb:2.A.1.13.1
   Acetic acid [extracellular space] + Butyric acid [cytosol] <-> Acetic acid [cytosol] + Butyric acid [extracellular space]
   Genes: SLC16A1

36. Major Facilitator (Mfs) Tcdb:2.A.1.13.1
   Acetic acid [extracellular space] + All-trans-retinoic acid [cytosol] <-> Acetic acid [cytosol] + All-trans-retinoic acid [extracellular space]
   Genes: SLC16A1

37. Major Facilitator (Mfs) Tcdb:2.A.1.13.1
   Acetic acid [extracellular space] + (R)-3-Hydroxybutyric acid [cytosol] <-> Acetic acid [cytosol] + (R)-3-Hydroxybutyric acid [extracellular space]
   Genes: SLC16A1

38. Major Facilitator (Mfs) Tcdb:2.A.1.13.1
   (R)-3-Hydroxybutyric acid [cytosol] + Formic acid [extracellular space] <-> Formic acid [cytosol] + (R)-3-Hydroxybutyric acid [extracellular space]
   Genes: SLC16A1

39. Major Facilitator (Mfs) Tcdb:2.A.1.13.1
   (R)-3-Hydroxybutyric acid [cytosol] + Propionic acid [extracellular space] <-> Propionic acid [cytosol] + (R)-3-Hydroxybutyric acid [extracellular space]
   Genes: SLC16A1

40. Major Facilitator (Mfs) Tcdb:2.A.1.13.1
   (R)-3-Hydroxybutyric acid [cytosol] + Acetoacetic acid [extracellular space] <-> Acetoacetic acid [cytosol] + (R)-3-Hydroxybutyric acid [extracellular space]
   Genes: SLC16A1

41. Major Facilitator (Mfs) Tcdb:2.A.1.13.1
   Acetoacetic acid [cytosol] + Pyruvic acid [extracellular space] <-> Pyruvic acid [cytosol] + Acetoacetic acid [extracellular space]
   Genes: SLC16A1

42. Major Facilitator (Mfs) Tcdb:2.A.1.13.1
   Acetoacetic acid [cytosol] + Formic acid [extracellular space] <-> Formic acid [cytosol] + Acetoacetic acid [extracellular space]
   Genes: SLC16A1

43. Major Facilitator (Mfs) Tcdb:2.A.1.13.1
   Acetoacetic acid [cytosol] + Propionic acid [extracellular space] <-> Acetoacetic acid [extracellular space] + Propionic acid [cytosol]
   Genes: SLC16A1

44. Major Facilitator (Mfs) Tcdb:2.A.1.13.1
   Acetoacetic acid [cytosol] + L-Lactic acid [extracellular space] <-> L-Lactic acid [cytosol] + Acetoacetic acid [extracellular space]
   Genes: SLC16A1

45. Major Facilitator (Mfs) Tcdb:2.A.1.13.1
   Acetoacetic acid [cytosol] + All-trans-retinoic acid [extracellular space] <-> All-trans-retinoic acid [cytosol] + Acetoacetic acid [extracellular space]
   Genes: SLC16A1

46. Major Facilitator (Mfs) Tcdb:2.A.1.13.1
   Acetoacetic acid [cytosol] + Oxoglutaric acid [extracellular space] <-> Oxoglutaric acid [cytosol] + Acetoacetic acid [extracellular space]
   Genes: SLC16A1

47. Major Facilitator (Mfs) Tcdb:2.A.1.13.1
   Butyric acid [cytosol] + Acetoacetic acid [extracellular space] <-> Acetoacetic acid [cytosol] + Butyric acid [extracellular space]
   Genes: SLC16A1

48. Acetoacetate Transport via Proton Symport
   Hydrogen Ion [extracellular space] + Acetoacetic acid [extracellular space] <-> Hydrogen Ion [cytosol] + Acetoacetic acid [cytosol]
   Genes: SLC16A1

49. Acetone Transport via Proton Symport
   Hydrogen Ion [extracellular space] + Acetone [extracellular space] <-> Hydrogen Ion [cytosol] + Acetone [cytosol]
   Genes: SLC16A1 or SLC16A3 or SLC16A7

50. "Alanine Transport (Na, H Coupled)"
   Hydrogen Ion [cytosol] + 2 Sodium [extracellular space] + L-Alanine [extracellular space] <-> Hydrogen Ion [extracellular space] + 2 Sodium [cytosol] + L-Alanine [cytosol]
   Genes: SLC38A5 or SLC38A3

51. L-Alanine/Glutamine Reversible Antiport
   L-Alanine [extracellular space] + L-Glutamine [cytosol] <-> L-Alanine [cytosol] + L-Glutamine [extracellular space]
   Genes: SLC3A2 and SLC7A10

52. L-Alanine/Glycine Reversible Antiport
   L-Alanine [extracellular space] + Glycine [cytosol] <-> L-Alanine [cytosol] + Glycine [extracellular space]
   Genes: SLC7A10 and SLC3A2

53. L-Alanine/L-Asparagine Na-Dependent Exchange (Asn-L In)
   Sodium [extracellular space] + L-Alanine [cytosol] + L-Asparagine [extracellular space] -> Sodium [cytosol] + L-Alanine [extracellular space] + L-Asparagine [cytosol]
   Genes: SLC1A5

54. L-Alanine/L-Asparagine Na-Dependent Exchange (Ala-L In)
   Sodium [extracellular space] + L-Alanine [extracellular space] + L-Asparagine [cytosol] -> Sodium [cytosol] + L-Alanine [cytosol] + L-Asparagine [extracellular space]
   Genes: SLC1A5

55. L-Alanine/L-Cysteine Na-Dependent Exchange (Cys-L In)
   Sodium [extracellular space] + L-Alanine [cytosol] + L-Cysteine [extracellular space] -> Sodium [cytosol] + L-Alanine [extracellular space] + L-Cysteine [cytosol]
   Genes: SLC1A4 or SLC1A5

56. L-Alanine/L-Cysteine Na-Dependent Exchange (Ala-L In)
   Sodium [extracellular space] + L-Alanine [extracellular space] + L-Cysteine [cytosol] -> Sodium [cytosol] + L-Alanine [cytosol] + L-Cysteine [extracellular space]
   Genes: SLC1A4 or SLC1A5

57. L-Alanine/L-Glutamine Na-Dependent Exchange (Gln-L In)
   Sodium [extracellular space] + L-Alanine [cytosol] + L-Glutamine [extracellular space] -> Sodium [cytosol] + L-Alanine [extracellular space] + L-Glutamine [cytosol]
   Genes: SLC1A5

58. L-Alanine/L-Glutamine Na-Dependent Exchange (Ala-L In)
   Sodium [extracellular space] + L-Alanine [extracellular space] + L-Glutamine [cytosol] -> Sodium [cytosol] + L-Alanine [cytosol] + L-Glutamine [extracellular space]
   Genes: SLC1A5

59. L-Alanine/L-Serine Na-Dependent Exchange (Ser-L In)
   Sodium [extracellular space] + L-Alanine [cytosol] + L-Serine [extracellular space] -> Sodium [cytosol] + L-Alanine [extracellular space] + L-Serine [cytosol]
   Genes: SLC1A4 or SLC1A5

60. L-Alanine/L-Serine Na-Dependent Exchange (Ala-L In)
   Sodium [extracellular space] + L-Alanine [extracellular space] + L-Serine [cytosol] -> Sodium [cytosol] + L-Alanine [cytosol] + L-Serine [extracellular space]
   Genes: SLC1A4 or SLC1A5

61. L-Alanine/L-Threonine Na-Dependent Exchange (Thr-L In)
   Sodium [extracellular space] + L-Alanine [cytosol] + L-Threonine [extracellular space] -> Sodium [cytosol] + L-Alanine [extracellular space] + L-Threonine [cytosol]
   Genes: SLC1A4 or SLC1A5

62. Alanine-Sodium Symporter
   Sodium [extracellular space] + L-Alanine [extracellular space] -> Sodium [cytosol] + L-Alanine [cytosol]
   Genes: SLC38A2 or SLC7A2 or SLC6A14 or SLC7A1 or SLC38A1 or SLC38A4 or SLC7A3 or (SLC6A19 and CLTRN) or (SLC6A19 and ACE2)

63. Amino Acid-Polyamine-Organocation (Apc) Tcdb:2.A.3.8.1
   L-Alanine [extracellular space] + L-Serine [cytosol] <-> L-Alanine [cytosol] + L-Serine [extracellular space]
   Genes: SLC7A5

64. Amino Acid-Polyamine-Organocation (Apc) Tcdb:2.A.3.8.1
   L-Alanine [extracellular space] + L-Methionine [cytosol] <-> L-Alanine [cytosol] + L-Methionine [extracellular space]
   Genes: SLC7A5

65. Amino Acid-Polyamine-Organocation (Apc) Tcdb:2.A.3.8.1
   L-Alanine [extracellular space] + L-Tryptophan [cytosol] <-> L-Alanine [cytosol] + L-Tryptophan [extracellular space]
   Genes: SLC7A5

66. Amino Acid-Polyamine-Organocation (Apc) Tcdb:2.A.3.8.1
   L-Alanine [extracellular space] + L-Phenylalanine [cytosol] <-> L-Alanine [cytosol] + L-Phenylalanine [extracellular space]
   Genes: SLC7A5

67. Amino Acid-Polyamine-Organocation (Apc) Tcdb:2.A.3.8.1
   L-Alanine [extracellular space] + L-Tyrosine [cytosol] <-> L-Alanine [cytosol] + L-Tyrosine [extracellular space]
   Genes: SLC7A5

68. Amino Acid-Polyamine-Organocation (Apc) Tcdb:2.A.3.8.1
   L-Alanine [extracellular space] + L-Cysteine [cytosol] <-> L-Alanine [cytosol] + L-Cysteine [extracellular space]
   Genes: SLC7A5

69. Amino Acid-Polyamine-Organocation (Apc) Tcdb:2.A.3.8.1
   L-Alanine [extracellular space] + L-Leucine [cytosol] <-> L-Alanine [cytosol] + L-Leucine [extracellular space]
   Genes: SLC7A5

70. Amino Acid-Polyamine-Organocation (Apc) Tcdb:2.A.3.8.1
   L-Alanine [extracellular space] + L-Proline [cytosol] <-> L-Alanine [cytosol] + L-Proline [extracellular space]
   Genes: SLC7A5

71. Amino Acid-Polyamine-Organocation (Apc) Tcdb:2.A.3.8.1
   L-Alanine [extracellular space] + L-Asparagine [cytosol] <-> L-Alanine [cytosol] + L-Asparagine [extracellular space]
   Genes: SLC7A5

72. Amino Acid-Polyamine-Organocation (Apc) Tcdb:2.A.3.8.1
   L-Alanine [extracellular space] + L-Valine [cytosol] <-> L-Alanine [cytosol] + L-Valine [extracellular space]
   Genes: SLC7A5

73. Amino Acid-Polyamine-Organocation (Apc) Tcdb:2.A.3.8.1
   L-Alanine [extracellular space] + L-Threonine [cytosol] <-> L-Alanine [cytosol] + L-Threonine [extracellular space]
   Genes: SLC7A5

74. Amino Acid-Polyamine-Organocation (Apc) Tcdb:2.A.3.8.1
   L-Alanine [extracellular space] + L-Homoserine [cytosol] <-> L-Alanine [cytosol] + L-Homoserine [extracellular space]
   Genes: SLC7A5

75. Amino Acid-Polyamine-Organocation (Apc) Tcdb:2.A.3.8.1
   L-Alanine [extracellular space] + L-Isoleucine [cytosol] <-> L-Alanine [cytosol] + L-Isoleucine [extracellular space]
   Genes: SLC7A5

76. Y+Lat2 Utilized Transport
   Sodium [extracellular space] + L-Alanine [cytosol] + Glycine [extracellular space] -> Sodium [cytosol] + L-Alanine [extracellular space] + Glycine [cytosol]
   Genes: SLC7A6

77. L-Alanine/L-Threonine Na-Dependent Exchange (Ala-L In)
   Sodium [extracellular space] + L-Alanine [extracellular space] + L-Threonine [cytosol] -> Sodium [cytosol] + L-Alanine [cytosol] + L-Threonine [extracellular space]
   Genes: SLC1A4 or SLC1A5

78. Y+Lat2 Utilized Transport
   Sodium [extracellular space] + L-Alanine [cytosol] + L-Methionine [extracellular space] -> Sodium [cytosol] + L-Alanine [extracellular space] + L-Methionine [cytosol]
   Genes: SLC7A6

79. Y+Lat2 Utilized Transport
   Sodium [extracellular space] + L-Alanine [extracellular space] + Glycine [cytosol] -> Sodium [cytosol] + L-Alanine [cytosol] + Glycine [extracellular space]
   Genes: SLC7A6

80. Y+Lat2 Utilized Transport
   Sodium [extracellular space] + L-Alanine [cytosol] + L-Tryptophan [extracellular space] -> Sodium [cytosol] + L-Alanine [extracellular space] + L-Tryptophan [cytosol]
   Genes: SLC7A6

81. Y+Lat2 Utilized Transport
   Sodium [extracellular space] + L-Alanine [extracellular space] + L-Methionine [cytosol] -> Sodium [cytosol] + L-Alanine [cytosol] + L-Methionine [extracellular space]
   Genes: SLC7A6

82. Y+Lat2 Utilized Transport
   Sodium [extracellular space] + L-Alanine [cytosol] + L-Phenylalanine [extracellular space] -> Sodium [cytosol] + L-Alanine [extracellular space] + L-Phenylalanine [cytosol]
   Genes: SLC7A6

83. Y+Lat2 Utilized Transport
   Sodium [extracellular space] + L-Alanine [extracellular space] + L-Tryptophan [cytosol] -> Sodium [cytosol] + L-Alanine [cytosol] + L-Tryptophan [extracellular space]
   Genes: SLC7A6

84. Y+Lat2 Utilized Transport
   Sodium [extracellular space] + L-Alanine [cytosol] + L-Tyrosine [extracellular space] -> Sodium [cytosol] + L-Alanine [extracellular space] + L-Tyrosine [cytosol]
   Genes: SLC7A6

85. Y+Lat2 Utilized Transport
   Sodium [extracellular space] + L-Alanine [extracellular space] + L-Phenylalanine [cytosol] -> Sodium [cytosol] + L-Alanine [cytosol] + L-Phenylalanine [extracellular space]
   Genes: SLC7A6

86. Y+Lat2 Utilized Transport
   Sodium [extracellular space] + L-Alanine [cytosol] + L-Leucine [extracellular space] -> Sodium [cytosol] + L-Alanine [extracellular space] + L-Leucine [cytosol]
   Genes: SLC7A6

87. Y+Lat2 Utilized Transport
   Sodium [extracellular space] + L-Alanine [extracellular space] + L-Tyrosine [cytosol] -> Sodium [cytosol] + L-Alanine [cytosol] + L-Tyrosine [extracellular space]
   Genes: SLC7A6

88. Y+Lat2 Utilized Transport
   Sodium [extracellular space] + L-Alanine [cytosol] + L-Proline [extracellular space] -> Sodium [cytosol] + L-Alanine [extracellular space] + L-Proline [cytosol]
   Genes: SLC7A6

89. Y+Lat2 Utilized Transport
   Sodium [extracellular space] + L-Alanine [extracellular space] + L-Leucine [cytosol] -> Sodium [cytosol] + L-Alanine [cytosol] + L-Leucine [extracellular space]
   Genes: SLC7A6

90. Y+Lat2 Utilized Transport
   Sodium [extracellular space] + L-Alanine [cytosol] + L-Valine [extracellular space] -> Sodium [cytosol] + L-Alanine [extracellular space] + L-Valine [cytosol]
   Genes: SLC7A6

91. Y+Lat2 Utilized Transport
   Sodium [extracellular space] + L-Alanine [extracellular space] + L-Proline [cytosol] -> Sodium [cytosol] + L-Alanine [cytosol] + L-Proline [extracellular space]
   Genes: SLC7A6

92. Y+Lat2 Utilized Transport
   Sodium [extracellular space] + L-Alanine [cytosol] + L-Homoserine [extracellular space] -> Sodium [cytosol] + L-Alanine [extracellular space] + L-Homoserine [cytosol]
   Genes: SLC7A6

93. Y+Lat2 Utilized Transport
   Sodium [extracellular space] + L-Alanine [extracellular space] + L-Valine [cytosol] -> Sodium [cytosol] + L-Alanine [cytosol] + L-Valine [extracellular space]
   Genes: SLC7A6

94. Y+Lat2 Utilized Transport
   Sodium [extracellular space] + L-Alanine [cytosol] + L-Isoleucine [extracellular space] -> Sodium [cytosol] + L-Alanine [extracellular space] + L-Isoleucine [cytosol]
   Genes: SLC7A6

95. Y+Lat2 Utilized Transport
   Sodium [extracellular space] + L-Alanine [extracellular space] + L-Homoserine [cytosol] -> Sodium [cytosol] + L-Alanine [cytosol] + L-Homoserine [extracellular space]
   Genes: SLC7A6

96. Transport of Alanine via Pat4
   L-Alanine [extracellular space] <-> L-Alanine [cytosol]
   Genes: SLC36A4

97. L-Homoserine via Sodium Symport
   Sodium [extracellular space] + L-Homoserine [extracellular space] -> Sodium [cytosol] + L-Homoserine [cytosol]
   Genes: SLC7A1 or SLC7A3 or SLC7A2

98. Amino Acid-Polyamine-Organocation (Apc) Tcdb:2.A.3.8.1
   Glycine [extracellular space] + L-Homoserine [cytosol] <-> Glycine [cytosol] + L-Homoserine [extracellular space]
   Genes: SLC7A5

99. D-Alanine/Glycine Reversible Antiport
   D-Alanine [extracellular space] + Glycine [cytosol] <-> D-Alanine [cytosol] + Glycine [extracellular space]
   Genes: SLC7A10 and SLC3A2

100. L-Alanine/Glutamine Reversible Antiport
   D-Alanine [extracellular space] + L-Glutamine [cytosol] <-> D-Alanine [cytosol] + L-Glutamine [extracellular space]
   Genes: SLC7A10 and SLC3A2

101. D-Alanine Transport via Proton Symport
   Hydrogen Ion [extracellular space] + D-Alanine [extracellular space] <-> Hydrogen Ion [cytosol] + D-Alanine [cytosol]
   Genes: SLC36A1

102. "Asparagine Transport (Na, H Coupled)"
   Hydrogen Ion [cytosol] + 2 Sodium [extracellular space] + L-Asparagine [extracellular space] <-> Hydrogen Ion [extracellular space] + 2 Sodium [cytosol] + L-Asparagine [cytosol]
   Genes: SLC38A5 or SLC38A3

103. L-Cysteine/L-Asparagine Na-Dependent Exchange (Cys-L In)
   Sodium [extracellular space] + L-Asparagine [cytosol] + L-Cysteine [extracellular space] -> Sodium [cytosol] + L-Asparagine [extracellular space] + L-Cysteine [cytosol]
   Genes: SLC1A5

104. L-Cysteine/L-Asparagine Na-Dependent Exchange (Asn-L In)
   Sodium [extracellular space] + L-Asparagine [extracellular space] + L-Cysteine [cytosol] -> Sodium [cytosol] + L-Asparagine [cytosol] + L-Cysteine [extracellular space]
   Genes: SLC1A5

105. L-Glutamine/L-Asparagine Na-Dependent Exchange (Gln-L In)
   Sodium [extracellular space] + L-Asparagine [cytosol] + L-Glutamine [extracellular space] -> Sodium [cytosol] + L-Asparagine [extracellular space] + L-Glutamine [cytosol]
   Genes: SLC1A5

106. L-Glutamine/L-Asparagine Na-Dependent Exchange (Asn-L In)
   Sodium [extracellular space] + L-Asparagine [extracellular space] + L-Glutamine [cytosol] -> Sodium [cytosol] + L-Asparagine [cytosol] + L-Glutamine [extracellular space]
   Genes: SLC1A5

107. L-Serine/L-Asparagine Na-Dependent Exchange (Ser-L In)
   Sodium [extracellular space] + L-Asparagine [cytosol] + L-Serine [extracellular space] -> Sodium [cytosol] + L-Asparagine [extracellular space] + L-Serine [cytosol]
   Genes: SLC1A5

108. L-Serine/L-Asparagine Na-Dependent Exchange (Asn-L In)
   Sodium [extracellular space] + L-Asparagine [extracellular space] + L-Serine [cytosol] -> Sodium [cytosol] + L-Asparagine [cytosol] + L-Serine [extracellular space]
   Genes: SLC1A5

109. L-Threonine/L-Asparagine Na-Dependent Exchange (Thr-L In)
   Sodium [extracellular space] + L-Asparagine [cytosol] + L-Threonine [extracellular space] -> Sodium [cytosol] + L-Asparagine [extracellular space] + L-Threonine [cytosol]
   Genes: SLC1A5

110. L-Asparagine Transport in via Sodium Symport
   Sodium [extracellular space] + L-Asparagine [extracellular space] -> Sodium [cytosol] + L-Asparagine [cytosol]
   Genes: SLC38A1 or SLC6A14 or SLC38A2 or SLC38A4 or (SLC6A19 and CLTRN) or (SLC6A19 and ACE2)

111. Amino Acid-Polyamine-Organocation (Apc) Tcdb:2.A.3.8.1
   L-Asparagine [cytosol] + Glycine [extracellular space] <-> L-Asparagine [extracellular space] + Glycine [cytosol]
   Genes: SLC7A5

112. L-Threonine/L-Asparagine Na-Dependent Exchange (Asn-L In)
   Sodium [extracellular space] + L-Asparagine [extracellular space] + L-Threonine [cytosol] -> Sodium [cytosol] + L-Asparagine [cytosol] + L-Threonine [extracellular space]
   Genes: SLC1A5

113. Amino Acid-Polyamine-Organocation (Apc) Tcdb:2.A.3.8.1
   L-Asparagine [cytosol] + L-Glutamine [extracellular space] <-> L-Asparagine [extracellular space] + L-Glutamine [cytosol]
   Genes: SLC7A5

114. Amino Acid-Polyamine-Organocation (Apc) Tcdb:2.A.3.8.1
   L-Asparagine [cytosol] + L-Serine [extracellular space] <-> L-Asparagine [extracellular space] + L-Serine [cytosol]
   Genes: SLC7A5

115. Amino Acid-Polyamine-Organocation (Apc) Tcdb:2.A.3.8.1
   L-Asparagine [cytosol] + L-Methionine [extracellular space] <-> L-Asparagine [extracellular space] + L-Methionine [cytosol]
   Genes: SLC7A5

116. Amino Acid-Polyamine-Organocation (Apc) Tcdb:2.A.3.8.1
   L-Asparagine [cytosol] + L-Tryptophan [extracellular space] <-> L-Asparagine [extracellular space] + L-Tryptophan [cytosol]
   Genes: SLC7A5

117. Amino Acid-Polyamine-Organocation (Apc) Tcdb:2.A.3.8.1
   L-Asparagine [cytosol] + L-Phenylalanine [extracellular space] <-> L-Asparagine [extracellular space] + L-Phenylalanine [cytosol]
   Genes: SLC7A5

118. Amino Acid-Polyamine-Organocation (Apc) Tcdb:2.A.3.8.1
   L-Asparagine [cytosol] + L-Tyrosine [extracellular space] <-> L-Asparagine [extracellular space] + L-Tyrosine [cytosol]
   Genes: SLC7A5

119. Amino Acid-Polyamine-Organocation (Apc) Tcdb:2.A.3.8.1
   L-Asparagine [cytosol] + L-Cysteine [extracellular space] <-> L-Asparagine [extracellular space] + L-Cysteine [cytosol]
   Genes: SLC7A5

120. Amino Acid-Polyamine-Organocation (Apc) Tcdb:2.A.3.8.1
   L-Asparagine [cytosol] + L-Leucine [extracellular space] <-> L-Asparagine [extracellular space] + L-Leucine [cytosol]
   Genes: SLC7A5

121. Amino Acid-Polyamine-Organocation (Apc) Tcdb:2.A.3.8.1
   L-Asparagine [cytosol] + L-Proline [extracellular space] <-> L-Asparagine [extracellular space] + L-Proline [cytosol]
   Genes: SLC7A5

122. Amino Acid-Polyamine-Organocation (Apc) Tcdb:2.A.3.8.1
   L-Asparagine [extracellular space] + L-Valine [cytosol] <-> L-Asparagine [cytosol] + L-Valine [extracellular space]
   Genes: SLC7A5

123. Amino Acid-Polyamine-Organocation (Apc) Tcdb:2.A.3.8.1
   L-Asparagine [extracellular space] + L-Threonine [cytosol] <-> L-Asparagine [cytosol] + L-Threonine [extracellular space]
   Genes: SLC7A5

124. Amino Acid-Polyamine-Organocation (Apc) Tcdb:2.A.3.8.1
   L-Asparagine [extracellular space] + L-Homoserine [cytosol] <-> L-Asparagine [cytosol] + L-Homoserine [extracellular space]
   Genes: SLC7A5

125. Amino Acid-Polyamine-Organocation (Apc) Tcdb:2.A.3.8.1
   L-Asparagine [extracellular space] + L-Isoleucine [cytosol] <-> L-Asparagine [cytosol] + L-Isoleucine [extracellular space]
   Genes: SLC7A5

126. Y+Lat2 Utilized Transport
   Sodium [extracellular space] + L-Asparagine [cytosol] + Glycine [extracellular space] -> Sodium [cytosol] + L-Asparagine [extracellular space] + Glycine [cytosol]
   Genes: SLC7A6

127. Y+Lat2 Utilized Transport
   Sodium [extracellular space] + L-Asparagine [extracellular space] + Glycine [cytosol] -> Sodium [cytosol] + L-Asparagine [cytosol] + Glycine [extracellular space]
   Genes: SLC7A6

128. Y+Lat2 Utilized Transport
   Sodium [extracellular space] + L-Asparagine [cytosol] + L-Methionine [extracellular space] -> Sodium [cytosol] + L-Asparagine [extracellular space] + L-Methionine [cytosol]
   Genes: SLC7A6

129. Y+Lat2 Utilized Transport
   Sodium [extracellular space] + L-Asparagine [extracellular space] + L-Methionine [cytosol] -> Sodium [cytosol] + L-Asparagine [cytosol] + L-Methionine [extracellular space]
   Genes: SLC7A6

130. Y+Lat2 Utilized Transport
   Sodium [extracellular space] + L-Asparagine [cytosol] + L-Tryptophan [extracellular space] -> Sodium [cytosol] + L-Asparagine [extracellular space] + L-Tryptophan [cytosol]
   Genes: SLC7A6

131. Y+Lat2 Utilized Transport
   Sodium [extracellular space] + L-Asparagine [extracellular space] + L-Tryptophan [cytosol] -> Sodium [cytosol] + L-Asparagine [cytosol] + L-Tryptophan [extracellular space]
   Genes: SLC7A6

132. Y+Lat2 Utilized Transport
   Sodium [extracellular space] + L-Asparagine [cytosol] + L-Phenylalanine [extracellular space] -> Sodium [cytosol] + L-Asparagine [extracellular space] + L-Phenylalanine [cytosol]
   Genes: SLC7A6

133. Y+Lat2 Utilized Transport
   Sodium [extracellular space] + L-Asparagine [extracellular space] + L-Phenylalanine [cytosol] -> Sodium [cytosol] + L-Asparagine [cytosol] + L-Phenylalanine [extracellular space]
   Genes: SLC7A6

134. Y+Lat2 Utilized Transport
   Sodium [extracellular space] + L-Asparagine [cytosol] + L-Tyrosine [extracellular space] -> Sodium [cytosol] + L-Asparagine [extracellular space] + L-Tyrosine [cytosol]
   Genes: SLC7A6

135. Y+Lat2 Utilized Transport
   Sodium [extracellular space] + L-Asparagine [extracellular space] + L-Tyrosine [cytosol] -> Sodium [cytosol] + L-Asparagine [cytosol] + L-Tyrosine [extracellular space]
   Genes: SLC7A6

136. Y+Lat2 Utilized Transport
   Sodium [extracellular space] + L-Asparagine [cytosol] + L-Leucine [extracellular space] -> Sodium [cytosol] + L-Asparagine [extracellular space] + L-Leucine [cytosol]
   Genes: SLC7A6

137. Y+Lat2 Utilized Transport
   Sodium [extracellular space] + L-Asparagine [extracellular space] + L-Leucine [cytosol] -> Sodium [cytosol] + L-Asparagine [cytosol] + L-Leucine [extracellular space]
   Genes: SLC7A6

138. Y+Lat2 Utilized Transport
   Sodium [extracellular space] + L-Asparagine [cytosol] + L-Proline [extracellular space] -> Sodium [cytosol] + L-Asparagine [extracellular space] + L-Proline [cytosol]
   Genes: SLC7A6

139. Y+Lat2 Utilized Transport
   Sodium [extracellular space] + L-Asparagine [extracellular space] + L-Proline [cytosol] -> Sodium [cytosol] + L-Asparagine [cytosol] + L-Proline [extracellular space]
   Genes: SLC7A6

140. Y+Lat2 Utilized Transport
   Sodium [extracellular space] + L-Asparagine [cytosol] + L-Valine [extracellular space] -> Sodium [cytosol] + L-Asparagine [extracellular space] + L-Valine [cytosol]
   Genes: SLC7A6

141. Y+Lat2 Utilized Transport
   Sodium [extracellular space] + L-Asparagine [extracellular space] + L-Valine [cytosol] -> Sodium [cytosol] + L-Asparagine [cytosol] + L-Valine [extracellular space]
   Genes: SLC7A6

142. Y+Lat2 Utilized Transport
   Sodium [extracellular space] + L-Asparagine [cytosol] + L-Homoserine [extracellular space] -> Sodium [cytosol] + L-Asparagine [extracellular space] + L-Homoserine [cytosol]
   Genes: SLC7A6

143. Y+Lat2 Utilized Transport
   Sodium [extracellular space] + L-Asparagine [extracellular space] + L-Homoserine [cytosol] -> Sodium [cytosol] + L-Asparagine [cytosol] + L-Homoserine [extracellular space]
   Genes: SLC7A6

144. Y+Lat2 Utilized Transport
   Sodium [extracellular space] + L-Asparagine [cytosol] + L-Isoleucine [extracellular space] -> Sodium [cytosol] + L-Asparagine [extracellular space] + L-Isoleucine [cytosol]
   Genes: SLC7A6

145. Y+Lat2 Utilized Transport
   Sodium [extracellular space] + L-Asparagine [extracellular space] + L-Isoleucine [cytosol] -> Sodium [cytosol] + L-Asparagine [cytosol] + L-Isoleucine [extracellular space]
   Genes: SLC7A6

146. Major Facilitator (Mfs) Tcdb:2.A.1.44.1
   L-Asparagine [extracellular space] <-> L-Asparagine [cytosol]
   Genes: SLC43A1

147. Amino Acid-Polyamine-Organocation (Apc) Tcdb:2.A.3.8.1
   Glycine [extracellular space] + L-Isoleucine [cytosol] <-> Glycine [cytosol] + L-Isoleucine [extracellular space]
   Genes: SLC7A5

148. L-Cysteine/Glycine Reversible Exchanger
   L-Cysteine [cytosol] + Glycine [extracellular space] <-> L-Cysteine [extracellular space] + Glycine [cytosol]
   Genes: (SLC3A2 and SLC7A8) or (SLC3A2 and SLC7A8) or (SLC7A10 and SLC3A2)

149. L-Cysteine/L-Glutamine Na-Dependent Exchange (Cys-L In)
   Sodium [extracellular space] + L-Cysteine [extracellular space] + L-Glutamine [cytosol] -> Sodium [cytosol] + L-Cysteine [cytosol] + L-Glutamine [extracellular space]
   Genes: SLC1A5

150. L-Cysteine/L-Glutamine Reversible Exchanger
   L-Cysteine [extracellular space] + L-Glutamine [cytosol] <-> L-Cysteine [cytosol] + L-Glutamine [extracellular space]
   Genes: (SLC3A2 and SLC7A10) or (SLC7A5 and SLC3A2)

151. L-Cysteine/L-Glutamine Na-Dependent Exchange (Gln-L In)
   Sodium [extracellular space] + L-Cysteine [cytosol] + L-Glutamine [extracellular space] -> Sodium [cytosol] + L-Cysteine [extracellular space] + L-Glutamine [cytosol]
   Genes: SLC1A5

152. L-Serine/L-Cysteine Na-Dependent Exchange (Cys-L In)
   Sodium [extracellular space] + L-Cysteine [extracellular space] + L-Serine [cytosol] -> Sodium [cytosol] + L-Cysteine [cytosol] + L-Serine [extracellular space]
   Genes: SLC1A4 or SLC1A5

153. L-Serine/L-Cysteine Na-Dependent Exchange (Ser-L In)
   Sodium [extracellular space] + L-Cysteine [cytosol] + L-Serine [extracellular space] -> Sodium [cytosol] + L-Cysteine [extracellular space] + L-Serine [cytosol]
   Genes: SLC1A4 or SLC1A5

154. "Transport of L-Cysteine via Sodium Symport, Reversible"
   Sodium [extracellular space] + L-Cysteine [extracellular space] -> Sodium [cytosol] + L-Cysteine [cytosol]
   Genes: SLC6A14 or SLC38A2 or (SLC6A19 and CLTRN) or (SLC6A19 and ACE2)

155. L-Cysteine/L-Threonine Na-Dependent Exchange (Thr-L In)
   Sodium [extracellular space] + L-Cysteine [cytosol] + L-Threonine [extracellular space] -> Sodium [cytosol] + L-Cysteine [extracellular space] + L-Threonine [cytosol]
   Genes: SLC1A4 or SLC1A5

156. L-Cysteine/L-Threonine Na-Dependent Exchange (Cys-L In)
   Sodium [extracellular space] + L-Cysteine [extracellular space] + L-Threonine [cytosol] -> Sodium [cytosol] + L-Cysteine [cytosol] + L-Threonine [extracellular space]
   Genes: SLC1A4 or SLC1A5

157. Amino Acid-Polyamine-Organocation (Apc) Tcdb:2.A.3.8.1
   L-Cysteine [cytosol] + L-Serine [extracellular space] <-> L-Cysteine [extracellular space] + L-Serine [cytosol]
   Genes: SLC7A5

158. Amino Acid-Polyamine-Organocation (Apc) Tcdb:2.A.3.8.1
   L-Cysteine [cytosol] + L-Methionine [extracellular space] <-> L-Cysteine [extracellular space] + L-Methionine [cytosol]
   Genes: SLC7A5

159. Amino Acid-Polyamine-Organocation (Apc) Tcdb:2.A.3.8.1
   L-Cysteine [cytosol] + L-Tryptophan [extracellular space] <-> L-Cysteine [extracellular space] + L-Tryptophan [cytosol]
   Genes: SLC7A5

160. Amino Acid-Polyamine-Organocation (Apc) Tcdb:2.A.3.8.1
   L-Cysteine [cytosol] + L-Phenylalanine [extracellular space] <-> L-Cysteine [extracellular space] + L-Phenylalanine [cytosol]
   Genes: SLC7A5

161. Amino Acid-Polyamine-Organocation (Apc) Tcdb:2.A.3.8.1
   L-Cysteine [cytosol] + L-Tyrosine [extracellular space] <-> L-Cysteine [extracellular space] + L-Tyrosine [cytosol]
   Genes: SLC7A5

162. Amino Acid-Polyamine-Organocation (Apc) Tcdb:2.A.3.8.1
   L-Cysteine [extracellular space] + L-Leucine [cytosol] <-> L-Cysteine [cytosol] + L-Leucine [extracellular space]
   Genes: SLC7A5

163. Amino Acid-Polyamine-Organocation (Apc) Tcdb:2.A.3.8.1
   L-Cysteine [extracellular space] + L-Proline [cytosol] <-> L-Cysteine [cytosol] + L-Proline [extracellular space]
   Genes: SLC7A5

164. Amino Acid-Polyamine-Organocation (Apc) Tcdb:2.A.3.8.1
   L-Cysteine [extracellular space] + L-Valine [cytosol] <-> L-Cysteine [cytosol] + L-Valine [extracellular space]
   Genes: SLC7A5

165. Amino Acid-Polyamine-Organocation (Apc) Tcdb:2.A.3.8.1
   L-Cysteine [extracellular space] + L-Threonine [cytosol] <-> L-Cysteine [cytosol] + L-Threonine [extracellular space]
   Genes: SLC7A5